SRR9275455.asm1 (Gibbons-Lab/2021_microbiome_course_data): genome-scale metabolic model of an organism or community that the file does not name
File SRR9275455.asm1.xml.gz in the GitHub repository Gibbons-Lab/2021_microbiome_course_data.
Description: This model was built with CarveMe version 1.5.1

The model has 2219 reactions, 1410 metabolites and 551 genes. Metabolites by compartment: cytosol 961, extracellular space 229, periplasm 220.
The model file names no subsystems; reactions are grouped by the subsystem or pathway that their identifiers have in BiGG, VMH, KEGG or MetaCyc, so a group may be only a fragment of its pathway.

Subsystems (reactions, genes):
- Exchange and demand reactions: 228, 0
- Transport, Inner Membrane: 209, 97
- Transport: 164, 106
- Alternate Carbon Metabolism: 105, 76
- Cofactor and Prosthetic Group Biosynthesis: 104, 71
- Glycerophospholipid metabolism: 94, 9
- Nucleotide Salvage Pathway: 83, 45
- Transport, Outer Membrane Porin: 78, 1
- PHAs Metabolism: 73, 1
- Fatty Acid Metabolism: 66, 12
- Cell Envelope Biosynthesis: 48, 23
- Reactions with no subsystem: 46, 29
- Transport, extracellular: 45, 31
- Inorganic Ion Transport and Metabolism: 45, 39
- Amino Acid Metabolism: 40, 24
- Membrane Lipid Metabolism: 34, 4
- Arginine and proline metabolism: 33, 21
- Purine and Pyrimidine Biosynthesis: 28, 32
- Methionine Metabolism: 28, 22
- Glycolysis / Gluconeogenesis: 23, 25
- Tyrosine, Tryptophan, and Phenylalanine Metabolism: 23, 25
- Valine, leucine, and isoleucine metabolism: 20, 16
- Transport, Outer Membrane: 18, 0
- Cofactor and Prosthetic Group Metabolism: 18, 15
- Amino acids and related molecules: 16, 10
- Threonine and Lysine Metabolism: 16, 19
- Histidine metabolism: 16, 13
- Nucleotide Metabolism: 14, 14
- Pentose phosphate pathway: 14, 12
- Murein Recycling: 13, 8
- Cysteine Metabolism: 13, 13
- Butanoate metabolism: 13, 8
- Citric Acid Cycle: 13, 16
- Oxidative Phosphorylation: 13, 18
- Starch and sucrose metabolism: 13, 12
- Folate Metabolism: 13, 13
- Pyruvate metabolism: 12, 16
- Purine metabolism: 12, 10
- ATP-driven transport: 12, 14
- Alternate Carbon and Nitrogen source, Amines and Polyamines Metabolism: 11, 2
- Glycine and Serine Metabolism: 10, 16
- Xenobiotic tolerance: 10, 1
- Carbohydrates and related molecules: 9, 5
- Glycine, serine and threonine metabolism: 8, 8
- Polyprenyl Metabolism: 8, 3
- Metabolite Repair: 8, 1
- Nucleotides and nucleic acids: 8, 3
- Fructose and mannose metabolism: 7, 8
- Alanine and Aspartate Metabolism: 7, 12
- Secondary transporters: 7, 4
- Fatty acid activation: 7, 6
- Lipid Metabolism: 7, 3
- Glutamate metabolism: 7, 12
- Pentose and glucuronate interconversions: 6, 3
- Nitrogen metabolism: 6, 3
- Valine, leucine and isoleucine degradation: 6, 4
- Iron uptake and metabolism: 6, 2
- Transport, ABC system: 5, 9
- Transport of unknown mechanism: 5, 0
- Redox Metabolism: 5, 6
- Aromatic Compound degradation: 5, 2
- Pyrimidine metabolism: 5, 3
- Folate biosynthesis: 5, 3
- Murein Biosynthesis: 5, 4
- Lysine biosynthesis: 4, 3
- Thiamine metabolism: 4, 2
- Methylglyoxal Metabolism: 4, 8
- Transport, solvent extrusion: 4, 2
- Glyoxylate and dicarboxylate metabolism: 4, 4
- Glyoxylate Metabolism: 4, 3
- Sterol Biosynthesis: 4, 1
- Fatty acid synthesis: 4, 1
- Xylan Metabolism: 4, 2
- Anaplerotic Reactions: 4, 5
- Central Metabolism: 3, 3
- Alanine, aspartate and glutamate metabolism: 3, 2
- Lysine metabolism: 3, 4
- Amino acid metabolism: Valine, Leucine and Isoleucine biosynthesis: 3, 3
- Riboflavin metabolism: 3, 2
- Nucleotides: 3, 1
- Purine metabolism (De novo): 3, 4
- Tryptophan metabolism: 3, 5
- Nicotinate and nicotinamide metabolism: 3, 2
- Fatty Acid Degradation: 3, 7
- Phosphate and sulfur: 3, 0
- PEP-dependent transporter: 3, 2
- Galactose metabolism: 3, 2
- Carbohydrate Metabolism: 3, 1
- Vitamins and Cofactor Biosynthesis: 3, 1
- Vitamin B6 metabolism: 3, 1
- Cell Wall/Membrane/Envelope Metabolism: 3, 2
- Ubiquinone and other terpenoid-quinone biosynthesis: 2, 0
- Selenoamino acid metabolism: 2, 2
- Stickland Reaction: 2, 2
- Glycerolipid metabolism: 2, 7
- Lysine degradation: 2, 0
- Other Amino Acid Metabolism: 2, 3
- One carbon pool by folate: 2, 1
- Alternate Carbon, Ascorbate and Aldarate Metabolism: 2, 1
- NAD Metabolism: 2, 2
- Cholesterol metabolism: 2, 2
- Energy Production and Conversion: 2, 1
- Glucan Metabolism: 2, 2
- Lipids: 2, 1
- Mannan Metabolism: 2, 0
- Terpenoid backbone biosynthesis: 2, 1
- Inositol phosphate metabolism: 2, 1
- Propanoate metabolism: 2, 2
- Mannitol Metabolism: 2, 1
- Sulfur metabolism: 2, 0
- Channel-type facilitator: 2, 2
- Biomass and maintenance functions: 2, 1
- TCA cycle: 2, 3
- Gluconeogenesis: 2, 1
- Phosphonate and phosphate metabolism: 2, 1
- Inorganic polyphosphates metabolism: 2, 1
- Aminosugar metabolism: 2, 2
- 1 2 Propanediol Catabolism: 1, 0
- Pantothenate and CoA biosynthesis: 1, 0
- Aromatic Compounds Degradation, B Ketoadipate pathway: 1, 0
- Benzoate degradation: 1, 0
- Urea cycle and metabolism of amino groups: 1, 1
- Aromatic Acid Breakdown: 1, 1
- Aminosugars metabolism: 1, 1
- Alternate Carbon, Butanediol Metabolism: 1, 1
- Pyruvate Met: 1, 1
- aminophosphonate metabolism: 1, 0
- Coenzymes and prosthetic groups: 1, 1
- Amino acid metabolism: Cysteine and Methionine metabolism: 1, 1
- IMP Biosynthesis: 1, 2
- Phenylalanine, tyrosine and tryptophan biosynthesis: 1, 2
- beta-Alanine metabolism: 1, 1
- Cofactor and Prosthetic Group Biosynthesis, Pantothenate and CoA Biosynthesis: 1, 1
- Cell Envelope Biosynthesis, Cellulose Metabolism: 1, 1
- Other function: 1, 1
- Carbon metabolism: 1, 0
- Alternate Carbon and Nitrogen source, Ectoine Metabolism: 1, 1
- Alternate Carbon and Nitrogen source, D Amino acids Metabolism: 1, 0
- Pyrimidine catabolism: 1, 2
- Methionine Salvage: 1, 0
- Membrane bioenergetics: 1, 0
- Glutathione metabolism: 1, 1
- Hydrogen production: 1, 0
- Phenylacetyl-CoA pathway: 1, 1
- Sulfite metabolism: 1, 0
- Citrate cycle (TCA cycle): 1, 1
- Fatty acid elongation: 1, 1
- L-alpha-aminoadipic acid (L-AAA) biosynthesis: 1, 0
- Laminarine Metabolism: 1, 2
- Other: 1, 0
- NO3 transport: 1, 0
- Nitrite metabolism: 1, 1
- ORN transport: 1, 1
- Phenylalanine metabolism: 1, 0
- Aromatic Compounds Degradation, Phenylacetyl CoA Catabolom: 1, 0
- Pyruvate metabolism/TCA Reactions: 1, 1
- Calvin cycle/Pentose phosphate pathway: 1, 1
- CoA Biosynthesis: 1, 0
- Translation: 1, 2
- Raffinose Metabolism: 1, 1
- Alternate Carbon source: 1, 1
- Oxidoreduction of electron transfer metabolites: 1, 1
- Thiamin Biosynthesis: 1, 1
- Peptidoglycan Metabolism: 1, 1

Biomass reaction Biomass reaction: 0.000223 10-Formyltetrahydrofolate + 0.513689 L-Alanine + 0.000223 S-Adenosyl-L-methionine + 0.295792 L-Arginine + 0.241055 L-Asparagine + 0.241055 L-Aspartate + 54.1248 ATP + 0.005205 Calcium + 0.005205 Chloride + 0.000576 Coenzyme A + 0.0001 Co2+ + 0.133508 CTP + 0.000709 Copper + 0.09158 L-Cysteine + 0.026166 DATP + 0.027017 DCTP + 0.027017 DGTP + 0.026166 DTTP + 0.000223 Flavin adenine dinucleotide oxidized + 0.006715 Fe2+ + 0.007808 Iron (Fe3+) + 0.26316 L-Glutamine + 0.26316 L-Glutamate + 0.612638 Glycine + 0.215096 GTP + 48.6015 H2O + 0.094738 L-Histidine + 0.290529 L-Isoleucine + 0.195193 Potassium + 0.450531 L-Leucine + 0.343161 L-Lysine + 0.153686 L-Methionine + 0.008675 Magnesium + 0.000223 5,10-Methylenetetrahydrofolate + 0.000691 Manganese + 0.0001 Menaquinol 8 + 0.001831 Nicotinamide adenine dinucleotide + 0.000447 Nicotinamide adenine dinucleotide phosphate + 0.185265 L-Phenylalanine + 0.221055 L-Proline + 0.000223 Pyridoxal 5'-phosphate + 0.000223 Riboflavin C17H20N4O6 + 0.215792 L-Serine + 0.004338 Sulfate + 0.000223 5,6,7,8-Tetrahydrofolate + 0.000223 Thiamine diphosphate + 0.253687 L-Threonine + 0.056843 L-Tryptophan + 0.137896 L-Tyrosine + 0.1 Undecaprenyl-diphospho-N-acetylmuramoyl-(N-acetylglucosamine)-L-ala-D-glu-meso-2,6-diaminopimeloyl-D-ala-D-ala + 0.144104 UTP + 0.423162 L-Valine + 0.000341 Zinc => 53.95 ADP + 53.95 H+ + 53.9457 Phosphate + 0.773903 Diphosphate